One subsystem of MDAMB_231 (SysBioChalmers/EnzymeConstrained_humanModels), a genome-scale metabolic model of Homo sapiens: 61 reactions and 5 genes.

reaction | equation | compartment | EC | gene rule | PMID
HMR_0154 | H2O + propanoyl-CoA => CoA + H+ + propanoate | cytosol | 3.1.2.2 | ACOT7 or ACOT2 or ACOT9 or ACOT4 | 11013297
HMR_0189 | H2O + lauroyl-CoA => CoA + H+ + lauric acid | cytosol | 3.1.2.2 | ACOT7 or ACOT2 or ACOT4 | -
Palmitoyl Coenzyme A Hydrolase | H2O + tridecanoyl-CoA => CoA + H+ + tridecylic acid | cytosol | 3.1.2.2 | ACOT7 or ACOT2 or ACOT4 | -
HMR_0197 | H2O + myristoyl-CoA => CoA + H+ + myristic acid | cytosol | 3.1.2.2 | ACOT7 or ACOT2 or ACOT4 | -
Palmitoyl Coenzyme A Hydrolase | (9E)-tetradecenoyl-CoA + H2O => (9E)-tetradecenoic acid + CoA + H+ | cytosol | 3.1.2.2 | ACOT7 or ACOT2 or ACOT4 | -
Palmitoyl Coenzyme A Hydrolase | (7Z)-tetradecenoyl-CoA + H2O => (7Z)-tetradecenoic acid + CoA + H+ | cytosol | 3.1.2.2 | ACOT7 or ACOT2 or ACOT4 | -
Palmitoyl Coenzyme A Hydrolase | 5-tetradecenoyl-CoA + H2O => CoA + H+ + physeteric acid | cytosol | 3.1.2.2 | ACOT7 or ACOT2 or ACOT4 | -
Palmitoyl Coenzyme A Hydrolase | H2O + pentadecanoyl-CoA => CoA + H+ + pentadecylic acid | cytosol | 3.1.2.2 | ACOT7 or ACOT2 or ACOT4 | -
HMR_0223 | H2O + palmitoyl-CoA => CoA + H+ + palmitate | cytosol | 3.1.2.2 | ACOT7 or ACOT2 or ACOT4 | -
HMR_0230 | H2O + palmitoleoyl-CoA => CoA + H+ + palmitolate | cytosol | 3.1.2.2 | ACOT7 or ACOT2 or ACOT4 | -
Palmitoyl Coenzyme A Hydrolase | 7-hexadecenoyl-CoA + H2O => 7-palmitoleic acid + CoA + H+ | cytosol | 3.1.2.2 | ACOT7 or ACOT2 or ACOT4 | -
Palmitoyl Coenzyme A Hydrolase | H2O + heptadecanoyl-CoA => CoA + H+ + margaric acid | cytosol | 3.1.2.2 | ACOT7 or ACOT2 or ACOT4 | -
Palmitoyl Coenzyme A Hydrolase | (10Z)-heptadecenoyl-CoA + H2O => (10Z)-heptadecenoic acid + CoA + H+ | cytosol | 3.1.2.2 | ACOT7 or ACOT2 or ACOT4 | -
Palmitoyl Coenzyme A Hydrolase | 9-heptadecenoyl-CoA + H2O => 9-heptadecylenic acid + CoA + H+ | cytosol | 3.1.2.2 | ACOT7 or ACOT2 or ACOT4 | -
HMR_0250 | H2O + stearoyl-CoA => CoA + H+ + stearate | cytosol | 3.1.2.2 | ACOT7 or ACOT2 or ACOT4 | 10092594, 9153233, 16103133, 16940157, 10578051
Palmitoyl Coenzyme A Hydrolase | (13Z)-octadecenoyl-CoA + H2O => (13Z)-octadecenoic acid + CoA + H+ | cytosol | 3.1.2.2 | ACOT7 or ACOT2 or ACOT4 | -
Palmitoyl Coenzyme A Hydrolase | cis-vaccenoyl-CoA + H2O => cis-vaccenic acid + CoA + H+ | cytosol | 3.1.2.2 | ACOT7 or ACOT2 or ACOT4 | -
HMR_0264 | H2O + oleoyl-CoA => CoA + H+ + oleate | cytosol | 3.1.2.2 | ACOT7 or ACOT2 or ACOT4 | -
Palmitoyl Coenzyme A Hydrolase | (9E)-octadecenoyl-CoA + H2O => CoA + elaidate + H+ | cytosol | 3.1.2.2 | ACOT7 or ACOT2 or ACOT4 | -
Palmitoyl Coenzyme A Hydrolase | (7Z)-octadecenoyl-CoA + H2O => (7Z)-octadecenoic acid + CoA + H+ | cytosol | 3.1.2.2 | ACOT7 or ACOT2 or ACOT4 | -
Palmitoyl Coenzyme A Hydrolase | (6Z,9Z)-octadecadienoyl-CoA + H2O => (6Z,9Z)-octadecadienoic acid + CoA + H+ | cytosol | 3.1.2.2 | ACOT7 or ACOT2 or ACOT4 | -
Palmitoyl Coenzyme A Hydrolase | H2O + nonadecanoyl-CoA => CoA + H+ + nonadecylic acid | cytosol | 3.1.2.2 | ACOT7 or ACOT2 or ACOT4 | -
HMR_0284 | eicosanoyl-CoA + H2O => CoA + eicosanoate + H+ | cytosol | 3.1.2.2 | ACOT7 or ACOT2 or ACOT4 | 10092594, 9153233, 16103133, 16940157, 10578051
Palmitoyl Coenzyme A Hydrolase | (13Z)-eicosenoyl-CoA + H2O => (13Z)-eicosenoic acid + CoA + H+ | cytosol | 3.1.2.2 | ACOT7 or ACOT2 or ACOT4 | -
HMR_0294 | (11Z)-eicosenoyl-CoA + H2O => cis-gondoic acid + CoA | cytosol | 3.1.2.2 | ACOT7 or ACOT2 or ACOT4 | -
Palmitoyl Coenzyme A Hydrolase | 9-eicosenoyl-CoA + H2O => 9-eicosenoic acid + CoA + H+ | cytosol | 3.1.2.2 | ACOT7 or ACOT2 or ACOT4 | -
Palmitoyl Coenzyme A Hydrolase | (8Z,11Z)-eicosadienoyl-CoA + H2O => 8,11-eicosadienoic acid + CoA + H+ | cytosol | 3.1.2.2 | ACOT7 or ACOT2 or ACOT4 | -
Palmitoyl Coenzyme A Hydrolase | (5Z,8Z,11Z)-eicosatrienoyl-CoA + H2O => CoA + mead acid | cytosol | 3.1.2.2 | ACOT7 or ACOT2 or ACOT4 | -
Palmitoyl Coenzyme A Hydrolase | H2O + heneicosanoyl-CoA => CoA + H+ + henicosanoic acid | cytosol | 3.1.2.2 | ACOT7 or ACOT2 or ACOT4 | -
HMR_0314 | docosanoyl-CoA + H2O => behenic acid + CoA + H+ | cytosol | 3.1.2.2 | ACOT7 or ACOT2 or ACOT4 | 10092594, 9153233, 16103133, 16940157, 10578051
HMR_0320 | (13Z)-docosenoyl-CoA + H2O => cis-erucic acid + CoA + H+ | cytosol | 3.1.2.2 | ACOT7 or ACOT2 or ACOT4 | -
Palmitoyl Coenzyme A Hydrolase | (11Z)-docosenoyl-CoA + H2O => cis-cetoleic acid + CoA + H+ | cytosol | 3.1.2.2 | ACOT7 or ACOT2 or ACOT4 | -
Palmitoyl Coenzyme A Hydrolase | H2O + tricosanoyl-CoA => CoA + H+ + tricosanoic acid | cytosol | 3.1.2.2 | ACOT7 or ACOT2 or ACOT4 | -
HMR_0332 | H2O + tetracosanoyl-CoA => CoA + H+ + lignocerate | cytosol | 3.1.2.2 | ACOT7 or ACOT2 or ACOT4 | 10092594, 9153233, 16103133, 16940157, 10578051
HMR_0338 | (15Z)-tetracosenoyl-CoA + H2O => CoA + H+ + nervonic acid | cytosol | 3.1.2.2 | ACOT7 or ACOT2 or ACOT4 | -
HMR_0342 | H2O + hexacosanoyl-CoA => cerotic acid + CoA + H+ | cytosol | 3.1.2.2 | ACOT7 or ACOT2 or ACOT4 | -
Palmitoyl Coenzyme A Hydrolase | H2O + hexacosenoyl-CoA => CoA + H+ + ximenic acid | cytosol | 3.1.2.2 | ACOT7 or ACOT2 or ACOT4 | -
HMR_0350 | H2O + linolenoyl-CoA => CoA + H+ + linolenate | cytosol | 3.1.2.2 | ACOT7 or ACOT2 or ACOT4 | -
Palmitoyl Coenzyme A Hydrolase | (6Z,9Z,12Z,15Z)-octadecatetraenoyl-CoA + H2O => CoA + H+ + stearidonic acid | cytosol | 3.1.2.2 | ACOT7 or ACOT2 or ACOT4 | -
Palmitoyl Coenzyme A Hydrolase | (8Z,11Z,14Z,17Z)-eicosatetraenoyl-CoA + H2O => CoA + H+ + omega-3-arachidonic acid | cytosol | 3.1.2.2 | ACOT7 or ACOT2 or ACOT4 | -
Palmitoyl Coenzyme A Hydrolase | (5Z,8Z,11Z,14Z,17Z)-eicosapentaenoyl-CoA + H2O => CoA + EPA + H+ | cytosol | 3.1.2.2 | ACOT7 or ACOT2 or ACOT4 | -
Palmitoyl Coenzyme A Hydrolase | (7Z,10Z,13Z,16Z,19Z)-docosapentaenoyl-CoA + H2O => CoA + DPA + H+ | cytosol | 3.1.2.2 | ACOT7 or ACOT2 or ACOT4 | -
Palmitoyl Coenzyme A Hydrolase | (9Z,12Z,15Z,18Z,21Z)-tetracosapentaenoyl-CoA + H2O => (9Z,12Z,15Z,18Z,21Z)-TPA + CoA + H+ | cytosol | 3.1.2.2 | ACOT7 or ACOT2 or ACOT4 | -
Palmitoyl Coenzyme A Hydrolase | (6Z,9Z,12Z,15Z,18Z,21Z)-tetracosahexaenoyl-CoA + H2O => (6Z,9Z,12Z,15Z,18Z,21Z)-THA + CoA + H+ | cytosol | 3.1.2.2 | ACOT7 or ACOT2 or ACOT4 | -
Palmitoyl Coenzyme A Hydrolase | (4Z,7Z,10Z,13Z,16Z,19Z)-docosahexaenoyl-CoA + H2O => CoA + DHA + H+ | cytosol | 3.1.2.2 | ACOT7 or ACOT2 or ACOT4 | -
Palmitoyl Coenzyme A Hydrolase | (11Z,14Z,17Z)-eicosatrienoyl-CoA + H2O => (11Z,14Z,17Z)-eicosatrienoic acid + CoA + H+ | cytosol | 3.1.2.2 | ACOT7 or ACOT2 or ACOT4 | -
Palmitoyl Coenzyme A Hydrolase | 13,16,19-docosatrienoyl-CoA + H2O => 13,16,19-docosatrienoic acid + CoA + H+ | cytosol | 3.1.2.2 | ACOT7 or ACOT2 or ACOT4 | -
Palmitoyl Coenzyme A Hydrolase | 10,13,16,19-docosatetraenoyl-CoA + H2O => 10,13,16,19-docosatetraenoic acid + CoA + H+ | cytosol | 3.1.2.2 | ACOT7 or ACOT2 or ACOT4 | -
Palmitoyl Coenzyme A Hydrolase | 12,15,18,21-tetracosatetraenoyl-CoA + H2O => 12,15,18,21-tetracosatetraenoic acid + CoA + H+ | cytosol | 3.1.2.2 | ACOT7 or ACOT2 or ACOT4 | -
HMR_0398 | H2O + linoleoyl-CoA => CoA + H+ + linoleate | cytosol | 3.1.2.2 | ACOT7 or ACOT2 or ACOT4 | -
HMR_0402 | gamma-linolenoyl-CoA + H2O => CoA + gamma-linolenate + H+ | cytosol | 3.1.2.2 | ACOT7 or ACOT2 or ACOT4 | -
Palmitoyl Coenzyme A Hydrolase | dihomo-gamma-linolenoyl-CoA + H2O => CoA + dihomo-gamma-linolenate + H+ | cytosol | 3.1.2.2 | ACOT7 or ACOT2 or ACOT4 | -
Palmitoyl Coenzyme A Hydrolase | arachidonyl-CoA + H2O => arachidonate + CoA + H+ | cytosol | 3.1.2.2 | ACOT7 or ACOT2 or ACOT4 | -
Palmitoyl Coenzyme A Hydrolase | (7Z,10Z,13Z,16Z)-docosatetraenoyl-CoA + H2O => adrenic acid + CoA + H+ | cytosol | 3.1.2.2 | ACOT7 or ACOT2 or ACOT4 | -
Palmitoyl Coenzyme A Hydrolase | (9Z,12Z,15Z,18Z)-tetracosatetraenoyl-CoA + H2O => (9Z,12Z,15Z,18Z)-TTA + CoA + H+ | cytosol | 3.1.2.2 | ACOT7 or ACOT2 or ACOT4 | -
Palmitoyl Coenzyme A Hydrolase | (6Z,9Z,12Z,15Z,18Z)-tetracosapentaenoyl-CoA + H2O => (6Z,9Z,12Z,15Z,18Z)-TPA + CoA + H+ | cytosol | 3.1.2.2 | ACOT7 or ACOT2 or ACOT4 | -
Palmitoyl Coenzyme A Hydrolase | (4Z,7Z,10Z,13Z,16Z)-docosapentaenoyl-CoA + H2O => (4Z,7Z,10Z,13Z,16Z)-DPA + CoA + H+ | cytosol | 3.1.2.2 | ACOT7 or ACOT2 or ACOT4 | -
Palmitoyl Coenzyme A Hydrolase | (11Z,14Z)-eicosadienoyl-CoA + H2O => (11Z,14Z)-eicosadienoic acid + CoA + H+ | cytosol | 3.1.2.2 | ACOT7 or ACOT2 or ACOT4 | -
Palmitoyl Coenzyme A Hydrolase | (13Z,16Z)-docosadienoyl-CoA + H2O => (13Z,16Z)-docosadienoic acid + CoA + H+ | cytosol | 3.1.2.2 | ACOT7 or ACOT2 or ACOT4 | -
Palmitoyl Coenzyme A Hydrolase | 10,13,16-docosatrienoyl-CoA + H2O => 10,13,16-docosatriynoic acid + CoA + H+ | cytosol | 3.1.2.2 | ACOT7 or ACOT2 or ACOT4 | -
Choloyl Coenzyme A Hydrolase | acetyl-CoA + H2O => acetate + CoA + H+ | peroxisome | 3.1.2.27 | ACOT8 | 10092594, 16756494

Subsystem: Acyl-CoA hydrolysis